myb71 (jotech/gapseq): menaquinol-6 biosynthesis
Organism: an organism or community that the file does not name
3 reactions and 1 gene.

1. rxn04674, EC 2.1.1.163
   S-Adenosyl-L-methionine + Demethylphylloquinone -> H+ + S-Adenosyl-homocysteine + Vitamin K1  (cytosol)
   Genes: MYb71_1_2093

2. S-adenosylmethione:2-demthylmenaquinole methyltransferase (menaquinone 8), EC 2.1.1.163
   S-Adenosyl-L-methionine + 2-Demethylmenaquinol 8 -> H+ + S-Adenosyl-homocysteine + Menaquinol 8  (cytosol)
   Genes: MYb71_1_2093

3. RXN-9220, EC 2.1.1.163
   S-Adenosyl-L-methionine + 2-[(2E,6E,10E,14E,18E)-3,7,11,15,19,23-hexamethyltetracosa-2,6,10,14,18,22-hexaen-1-yl]naphthalene-1,4-diol -> H+ + S-Adenosyl-homocysteine + Menaquinol6  (cytosol)
   Genes: MYb71_1_2093